Pathway: Valine, leucine and isoleucine biosynthesis - Brucella melitensis M28
KEGG pathway bmz00290
Organism: Brucella melitensis M28 (Prokaryotes > Bacteria > Alphaproteobacteria > Brucella)
Genes are placed on KEGG's reference pathway by orthology. The organism may not use every step.
Only part of this genome's gene assignments is listed here.
Class: Metabolism > Amino acid metabolism

[Valine/isoleucine biosynthesis, pyruvate => valine / 2-oxobutanoate => isoleucine (module M00019, complete in this genome)]
Step 1: Pyruvate => (S)-2-Acetolactate. (S)-2-Acetolactate + CO2 <=> 2 Pyruvate (R00226, EC 2.2.1.6). Catalysed by acetolactate synthase I/II/III large subunit: ilvB (BM28_A1400), BM28_B0915; acetolactate synthase I/III small subunit: ilvN (BM28_A1399).
Step 2: (S)-2-Acetolactate <=> 3-Hydroxy-3-methyl-2-oxobutanoic acid (R05071, EC 1.1.1.86). Catalysed by ketol-acid reductoisomerase: ilvC (BM28_A1391).
Step 3: 3-Hydroxy-3-methyl-2-oxobutanoic acid <=> (R)-2,3-Dihydroxy-3-methylbutanoate. (R)-2,3-Dihydroxy-3-methylbutanoate + NADP+ <=> 3-Hydroxy-3-methyl-2-oxobutanoic acid + NADPH + H+ (R04440, EC 1.1.1.86). Catalysed by ketol-acid reductoisomerase: ilvC.
  Alternative to steps 2-3: (S)-2-Acetolactate => (R)-2,3-Dihydroxy-3-methylbutanoate. (R)-2,3-Dihydroxy-3-methylbutanoate + NADP+ <=> (S)-2-Acetolactate + NADPH + H+ (R04439, EC 1.1.1.86). Catalysed by ketol-acid reductoisomerase: ilvC.
Step 4: (R)-2,3-Dihydroxy-3-methylbutanoate => 3-Methyl-2-oxobutanoic acid. (R)-2,3-Dihydroxy-3-methylbutanoate <=> 3-Methyl-2-oxobutanoic acid + H2O (R04441, EC 4.2.1.9). Catalysed by dihydroxy-acid dehydratase: ilvD (BM28_A0103).
Step 5: 3-Methyl-2-oxobutanoic acid => L-Valine. L-Valine + 2-Oxoglutarate <=> 3-Methyl-2-oxobutanoic acid + L-Glutamate (R01214, EC 2.6.1.42). Catalysed by branched-chain amino acid aminotransferase: BM28_B0637.
Step 6: New starting compound: 2-Oxobutanoate => (S)-2-Aceto-2-hydroxybutanoate. Pyruvate + 2-Oxobutanoate <=> (S)-2-Aceto-2-hydroxybutanoate + CO2 (R08648, EC 2.2.1.6). Catalysed by acetolactate synthase I/II/III large subunit: ilvB, BM28_B0915; acetolactate synthase I/III small subunit: ilvN.
Step 7: (S)-2-Aceto-2-hydroxybutanoate <=> (R)-3-Hydroxy-3-methyl-2-oxopentanoate (R05069, EC 1.1.1.86). Catalysed by ketol-acid reductoisomerase: ilvC.
Step 8: (R)-3-Hydroxy-3-methyl-2-oxopentanoate <=> (R)-2,3-Dihydroxy-3-methylpentanoate. (R)-2,3-Dihydroxy-3-methylpentanoate + NADP+ <=> (R)-3-Hydroxy-3-methyl-2-oxopentanoate + NADPH + H+ (R05068, EC 1.1.1.86). Catalysed by ketol-acid reductoisomerase: ilvC.
Step 9: (R)-2,3-Dihydroxy-3-methylpentanoate => (S)-3-Methyl-2-oxopentanoic acid. (R)-2,3-Dihydroxy-3-methylpentanoate <=> (S)-3-Methyl-2-oxopentanoic acid + H2O (R05070, EC 4.2.1.9). Catalysed by dihydroxy-acid dehydratase: ilvD.
Step 10: (S)-3-Methyl-2-oxopentanoic acid => L-Isoleucine. L-Isoleucine + 2-Oxoglutarate <=> (S)-3-Methyl-2-oxopentanoic acid + L-Glutamate (R02199, EC 2.6.1.42). Catalysed by branched-chain amino acid aminotransferase: BM28_B0637.

[Leucine biosynthesis, 2-oxoisovalerate => 2-oxoisocaproate (module M00432, complete in this genome)]
Step 1: 3-Methyl-2-oxobutanoic acid + Acetyl-CoA => alpha-Isopropylmalate. alpha-Isopropylmalate + CoA <=> Acetyl-CoA + 3-Methyl-2-oxobutanoic acid + H2O (R01213, EC 2.3.3.13). Catalysed by 2-isopropylmalate synthase: BM28_A0687, leuA (BM28_A1574).
Step 2: alpha-Isopropylmalate <=> (2R,3S)-3-Isopropylmalate. alpha-Isopropylmalate <=> 2-Isopropylmaleate + H2O (R03968, EC 4.2.1.33). Catalysed by 3-isopropylmalate/(R)-2-methylmalate dehydratase large subunit: leuC (BM28_A1896); 3-isopropylmalate/(R)-2-methylmalate dehydratase small subunit: leuD (BM28_B0847). Then: (2R,3S)-3-Isopropylmalate <=> 2-Isopropylmaleate + H2O (R04001, EC 4.2.1.33). Catalysed by 3-isopropylmalate/(R)-2-methylmalate dehydratase large subunit: leuC; 3-isopropylmalate/(R)-2-methylmalate dehydratase small subunit: leuD.
Step 3: (2R,3S)-3-Isopropylmalate => 4-Methyl-2-oxopentanoate. (2R,3S)-3-Isopropylmalate + NAD+ <=> (2S)-2-Isopropyl-3-oxosuccinate + NADH + H+ (R04426, EC 1.1.1.85). Catalysed by 3-isopropylmalate dehydrogenase: leuB (BM28_B0855). Then: 4-Methyl-2-oxopentanoate + CO2 <=> (2S)-2-Isopropyl-3-oxosuccinate (R01652). Non-enzymatic.

[Isoleucine biosynthesis, pyruvate => 2-oxobutanoate (module M00535, partly present)]
Step 1: Pyruvate => (R)-2-Methylmalate. Reaction R07399.
Step 2: (R)-2-Methylmalate => 2-Methylmaleate. (R)-2-Methylmalate <=> 2-Methylmaleate + H2O (R03896, EC 4.2.1.35). Catalysed by 3-isopropylmalate/(R)-2-methylmalate dehydratase large subunit: leuC; 3-isopropylmalate/(R)-2-methylmalate dehydratase small subunit: leuD.
Step 3: 2-Methylmaleate => D-erythro-3-Methylmalate. 2-Methylmaleate + H2O <=> D-erythro-3-Methylmalate (R03898, EC 4.2.1.35). Catalysed by 3-isopropylmalate/(R)-2-methylmalate dehydratase large subunit: leuC; 3-isopropylmalate/(R)-2-methylmalate dehydratase small subunit: leuD.
Step 4: D-erythro-3-Methylmalate => 2-Oxobutanoate. 2-Oxobutanoate + CO2 + NADH + H+ <=> D-erythro-3-Methylmalate + NAD+ (R00994, EC 1.1.1.85). Catalysed by 3-isopropylmalate dehydrogenase: leuB.

[Further reactions]
  L-Threonine => 2-Oxobutanoate. L-Threonine <=> 2-Oxobutanoate + Ammonia (R00996, EC 4.3.1.19). Catalysed by threonine dehydratase: ilvA (BM28_A1061).
  L-Leucine <=> 4-Methyl-2-oxopentanoate. L-Leucine + 2-Oxoglutarate <=> 4-Methyl-2-oxopentanoate + L-Glutamate (R01090, EC 2.6.1.42). Catalysed by branched-chain amino acid aminotransferase: BM28_B0637.

[Modules complete in this genome]
  Valine/isoleucine biosynthesis, pyruvate => valine / 2-oxobutanoate => isoleucine (M00019)
  Isoleucine biosynthesis, threonine => 2-oxobutanoate => isoleucine (M00570)
  Leucine biosynthesis, 2-oxoisovalerate => 2-oxoisocaproate (M00432)
